blankName (saracardoso/Metabolic_Models): Phenylalanine metabolism
Organism: Homo sapiens
6 reactions and 3 genes.

1. Phenylalanine Transaminase, Mitochondrial, EC 2.6.1.58
   AKG + phenylalanine <=> glutamate + phenylpyruvate  (mitochondria)
   Genes: GOT2 or TAT
   MetaNetX MNXR102631

2. Formation of Phenyl-Lactate, EC 1.1.1.28
   NAD+ + Phenyllactate => H+ + NADH + phenylpyruvate  (cytosol) Closed in the default model.

3. Hydroxylation of 3- (3-Hydroxyphenyl)Propionate, EC 3.1.1.4
   H+ + NADPH + O2 + 3-(3-Hydroxy-Phenyl)Propionate => H2O + NADP+ + 3-(3-Hydroxy-Phenyl)Propionate Hydroxy Derivative  (cytosol)
   Evidence: PMID 11375750

4. Glucuronidation of 3- (3-Hydroxyphenyl)Propionate Hydroxy Derivative
   UDP-glucuronate + 3-(3-Hydroxy-Phenyl)Propionate Hydroxy Derivative => H+ + UDP + 3-(3-Hydroxy-Phenyl)Propionate Hydroxy Derivative Glucuronide  (cytosol)
   Evidence: PMID 11375750

5. Phenylacetate Coenzyme A Ligase, Mitochondrial
   ATP + CoA + phenylacetate => AMP + PPi + phenylacetyl-CoA  (mitochondria) Closed in the default model.

6. Glycine-N-Acetyltransferase
   glycine + phenylacetyl-CoA => CoA + H+ + phenylacetylglycine  (mitochondria)
   Genes: GLYAT
   Evidence: PMID 18854818, 21591676
   Rhea 27853, 27850; MetaNetX MNXR102612 Closed in the default model.